One subsystem of AGORA2 Actinomyces urogenitalis S6 C4, a genome-scale metabolic model of Actinomyces urogenitalis S6 C4, version 2.01: 12 reactions and 13 genes.

1. adenylsuccinate lyase, EC 4.3.2.2
   N6-(1,2-Dicarboxyethyl)-AMP <=> AMP + Fumarate  (cytosol)
   Genes: HMPREF1626_RS04855
   Rhea 16856; KEGG R01083; MetaNetX MNXR95493

2. adenylosuccinate lyase, EC 4.3.2.2
   (S)-2-[5-Amino-1-(5-phospho-D-ribosyl)imidazole-4-carboxamido]succinate <=> 5-Amino-1-(5-Phospho-D-ribosyl)imidazole-4-carboxamide + Fumarate  (cytosol)
   Genes: HMPREF1626_RS04855
   MetaNetX MNXR95494

3. Phosphoribosylaminoimidazolecarboxamide Formyltransferase, EC 2.1.2.3
   10-Formyltetrahydrofolate + 5-Amino-1-(5-Phospho-D-ribosyl)imidazole-4-carboxamide <=> 5-Formamido-1-(5-phospho-D-ribosyl)imidazole-4-carboxamide + 5,6,7,8-Tetrahydrofolate  (cytosol)
   Genes: HMPREF1626_RS01445 and HMPREF1626_RS01445
   Rhea 22195; KEGG R04560; MetaNetX MNXR95639

4. IMP Cyclohydrolase, EC 2.1.2.3, 3.5.4.10
   H2O + IMP <=> 5-Formamido-1-(5-phospho-D-ribosyl)imidazole-4-carboxamide  (cytosol)
   Genes: HMPREF1626_RS01445 and HMPREF1626_RS01445
   Rhea 18448; KEGG R01127; MetaNetX MNXR100783

5. Glutamine Phosphoribosyldiphosphate Amidotransferase, EC 2.4.2.14
   L-glutamine + H2O + 5-Phospho-alpha-D-ribose 1-diphosphate => L-glutamate + Diphosphate + 5-Phospho-beta-D-ribosylamine  (cytosol)
   Genes: HMPREF1626_RS07600
   Rhea 14908; KEGG R01072; MetaNetX MNXR100287

6. phosphoribosylglycinamide synthetase, EC 6.3.4.13
   ATP + Glycine + 5-Phospho-beta-D-ribosylamine => ADP + N1-(5-Phospho-D-ribosyl)glycinamide + H+ + phosphate  (cytosol)
   Genes: HMPREF1626_RS06135
   MetaNetX MNXR69784

7. phosphoribosylglycinamide formyltransferase, irreversible, EC 2.1.2.2
   10-Formyltetrahydrofolate + N1-(5-Phospho-D-ribosyl)glycinamide => N2-Formyl-N1-(5-phospho-D-ribosyl)glycinamide + H+ + 5,6,7,8-Tetrahydrofolate  (cytosol)
   Genes: HMPREF1626_RS01470
   MetaNetX MNXR2551

8. Phosphoribosylformylglycinamidine Synthase, EC 6.3.5.3
   ATP + N2-Formyl-N1-(5-phospho-D-ribosyl)glycinamide + L-glutamine + H2O => ADP + 2-(Formamido)-N1-(5-phospho-D-ribosyl)acetamidine + L-glutamate + H+ + phosphate  (cytosol)
   Genes: HMPREF1626_RS07650 and HMPREF1626_RS07705 and HMPREF1626_RS07700
   MetaNetX MNXR103165

9. phosphoribosylaminoimidazole synthase, EC 6.3.3.1
   ATP + 2-(Formamido)-N1-(5-phospho-D-ribosyl)acetamidine => ADP + 5-amino-1-(5-phospho-D-ribosyl)imidazole + 2 H+ + phosphate  (cytosol)
   Genes: HMPREF1626_RS07595
   MetaNetX MNXR103157

10. Phosphoribosylaminoimidazole carboxylase, EC 4.1.1.21
   5-amino-1-(5-phospho-D-ribosyl)imidazole + ATP + Bicarbonate => 5-amino-1-(5-phospho-D-ribosyl)imidazole-4-carboxylate + ADP + H+ + phosphate  (cytosol)
   Genes: HMPREF1626_RS08320 and HMPREF1626_RS08325
   MetaNetX MNXR79878

11. phosphoribosylaminoimidazolesuccinocarboxamide synthase, EC 6.3.2.6
   5-amino-1-(5-phospho-D-ribosyl)imidazole-4-carboxylate + L-aspartate + ATP => (S)-2-[5-Amino-1-(5-phospho-D-ribosyl)imidazole-4-carboxamido]succinate + ADP + H+ + phosphate  (cytosol)
   Genes: HMPREF1626_RS06130
   MetaNetX MNXR103158

12. GAR transformylase-T, EC 2.1.2.-
   ATP + Formate + N1-(5-Phospho-D-ribosyl)glycinamide => ADP + N2-Formyl-N1-(5-phospho-D-ribosyl)glycinamide + H+ + phosphate  (cytosol)
   Genes: HMPREF1626_RS02480
   MetaNetX MNXR2552

Subsystem: Purine synthesis